Pentose and glucuronate interconversions in Escherichia coli KTE112
Subsystem of AGORA2 Escherichia coli KTE112, a genome-scale metabolic model of Escherichia coli KTE112, version 2.01. It holds 24 reactions and 43 genes.

1. arabinose-5-phosphate isomerase, EC 5.3.1.13
   D-ribulose 5-phosphate(2-) <=> D-Arabinose 5-phosphate  (cytosol)
   Genes: WIC_RS07210 or WIC_RS09270
   MetaNetX MNXR300

2. altronate hydrolase, EC 4.2.1.7
   D-Altronate => 2-Dehydro-3-deoxy-D-gluconate + Water  (cytosol)
   Genes: WIC_RS07730 or WP_001199364.1
   MetaNetX MNXR686

3. 2-dehydro-3-deoxygluconokinase, EC 2.7.1.178, 2.7.1.45
   2-Dehydro-3-deoxy-D-gluconate + ATP => 2-Dehydro-3-deoxy-D-gluconate 6-phosphate + ADP + proton  (cytosol)
   Genes: WIC_RS05525

4. 2-deoxy-D-gluconate 3-dehydrogenase
   2-Dehydro-3-deoxy-D-gluconate + Nicotinamide adenine dinucleotide <=> 2,5-Diketo-3-deoxy-D-gluconate + proton + Nicotinamide adenine dinucleotide - reduced  (cytosol)
   Genes: WIC_RS09275 or WP_000603529.1

5. L-arabinose isomerase, EC 5.3.1.4
   L-arabinose <=> L-Ribulose  (cytosol)
   Genes: (WP_000151765.1 or WIC_RS24185) or (WP_001536918.1 or WIC_RS13270 or WIC_RS15645 or WIC_RS13345)
   MetaNetX MNXR5440

6. 2-deoxy-D-gluconate 3-dehydrogenase
   2-Deoxy-D-gluconate + Nicotinamide adenine dinucleotide <=> 3-Dehydro-2-deoxy-D-gluconate + proton + Nicotinamide adenine dinucleotide - reduced  (cytosol)
   Genes: WIC_RS09275 or WP_000603529.1

7. D ribose aldose ketose isomerase
   D-ribose <=> D-ribulose  (cytosol)
   Genes: WIC_RS17660
   MetaNetX MNXR71594

8. L-Galactono-1,4-lactone:oxygen 3-oxidoreductase
   L-Galactono-1,4-lactone + O2 <=> L-ascorbate + Hydrogen peroxide + proton  (cytosol)
   Genes: WP_001626366.1

9. D-Gluconate:NAD+ 5-oxidoreductase
   D-gluconate + Nicotinamide adenine dinucleotide <=> 5-Dehydro-D-gluconate + proton + Nicotinamide adenine dinucleotide - reduced  (cytosol)
   Genes: WP_000998695.1

10. ATP:D-galacturonate 1-phosphotransferase
   ATP + D-Galacturonate <=> ADP + D-Galacturonate 1-phosphate  (cytosol)
   Genes: WP_001295424.1

11. glucuronate isomerase (D-glucuronate), EC 5.3.1.12
   D-glucuronate <=> D-Fructuronate  (cytosol)
   Genes: WIC_RS07725 or WP_000187442.1
   MetaNetX MNXR2849

12. Mannonate oxidoreductase, EC 1.1.1.57
   D-Mannonate + Nicotinamide adenine dinucleotide <=> D-Fructuronate + proton + Nicotinamide adenine dinucleotide - reduced  (cytosol)
   Genes: (WIC_RS01425 or WIC_RS16290) or WP_000208194.1
   MetaNetX MNXR3421

13. glucuronate isomerase (D-galacturonate), EC 5.3.1.12
   D-Galacturonate <=> D-Tagaturonate  (cytosol)
   Genes: WP_000187442.1 or WIC_RS07725
   MetaNetX MNXR84894

14. tagaturonate reductase, EC 1.1.1.58
   D-Altronate + Nicotinamide adenine dinucleotide <=> proton + Nicotinamide adenine dinucleotide - reduced + D-Tagaturonate  (cytosol)
   Genes: WP_000854633.1 or WIC_RS16400
   MetaNetX MNXR4977

15. 3-keto-L-gulonate 6-phosphate decarboxylase, EC 4.1.1.85
   3-keto-L-gulonate-6-phosphate + proton => Carbon dioxide + L-Xylulose 5-phosphate  (cytosol)
   Genes: WIC_RS02065
   MetaNetX MNXR3177

16. L-ribulose-5-phosphate 3-epimerase, EC 5.1.3.22, 5.-.-.-
   L-Ribulose 5-phosphate <=> L-Xylulose 5-phosphate  (cytosol)
   Genes: 1169376.3.3874_38.peg or 1169376.3.4814_37.peg
   MetaNetX MNXR5347

17. lacaldehyde reductase (R-propane-1,2-diol forming), EC 1.1.1.77
   proton + (R)-lactaldehyde + Nicotinamide adenine dinucleotide - reduced <=> (R)-propane-1,2-diol + Nicotinamide adenine dinucleotide  (cytosol)
   Genes: WIC_RS09485 or WP_000013588.1
   MetaNetX MNXR30684

18. D-mannonate hydrolyase, EC 4.2.1.8
   D-Mannonate => 2-Dehydro-3-deoxy-D-gluconate + Water  (cytosol)
   Genes: WIC_RS01430 or WP_000438582.1
   MetaNetX MNXR3617

19. ATP:D-ribulose-5-phosphate 1-phosphotransferase, EC 2.7.1.19
   ATP + D-ribulose 5-phosphate(2-) <=> ADP + proton + D-Ribulose 1,5-bisphosphate  (cytosol)
   Genes: WP_001274680.1 or WIC_RS01025
   MetaNetX MNXR8268

20. L-ribulose-phosphate 4-epimerase, EC 5.1.3.4
   L-Ribulose 5-phosphate <=> D-xylulose 5-phosphate(2-)  (cytosol)
   Genes: WP_000888658.1 or WIC_RS24190
   MetaNetX MNXR4588

21. Rhamnulokinase, EC 2.7.1.5
   ATP + L-xylulose <=> ADP + proton + L-Xylulose 1-phosphate  (cytosol)
   Genes: WIC_RS03645 or WP_001626392.1
   MetaNetX MNXR73818

22. UDP-glucose 4,6-hydro-lyase (UDP-4-dehydro-6-deoxy-D-glucose-forming)
   UDPglucose <=> Water + UDP-4-dehydro-6-deoxy-D-glucose  (cytosol)
   Genes: WIC_RS01430 or WP_000438582.1

23. UDPglucoseNAD+ oxidoreductase, EC 1.1.1.22
   Water + 2 Nicotinamide adenine dinucleotide + UDPglucose <=> 3 proton + 2 Nicotinamide adenine dinucleotide - reduced + UDP-D-glucuronate  (cytosol)
   Genes: WIC_RS13370 or WP_000704798.1
   MetaNetX MNXR70030

24. xylose isomerase, EC 5.3.1.5
   aldehydo-D-xylose <=> D-xylulose  (cytosol)
   Genes: (WIC_RS05315 or WP_001149592.1) or (WIC_RS03030 or WP_000789996.1)
   MetaNetX MNXR93714